# Cardiolipin Biosynthesis CL(18:1(9Z)/18:1(9Z)/22:5(7Z,10Z,13Z,16Z,19Z)/20:5(5Z,8Z,11Z,14Z,17Z)) (SMP0292165, PW297790)

Organism: Mus musculus
Category: Metabolite Pathway / Metabolic
Propagated by homology from PW216416

## Description
Cardiolipin (CL) is an important component of the inner mitochondrial membrane where it constitutes about 20% of the total lipid composition. It is essential for the optimal function of numerous enzymes that are involved in mitochondrial energy metabolism (Wikipedia). Cardiolipin biosynthesis occurs mainly in the mitochondria, but there also exists an alternative synthesis route for CDP-diacylglycerol that takes place in the endoplasmic reticulum. This second route may supplement this pathway. All membrane-localized enzymes are coloured dark green in the image. First, dihydroxyacetone phosphate (or glycerone phosphate) from glycolysis is used by the cytosolic enzyme glycerol-3-phosphate dehydrogenase [NAD(+)] to synthesize sn-glycerol 3-phosphate. Second, the mitochondrial outer membrane enzyme glycerol-3-phosphate acyltransferase esterifies an acyl-group to the sn-1 position of sn-glycerol 3-phosphate to form 1-acyl-sn-glycerol 3-phosphate (lysophosphatidic acid or LPA). Third, the enzyme 1-acyl-sn-glycerol-3-phosphate acyltransferase converts LPA into phosphatidic acid (PA or 1,2-diacyl-sn-glycerol 3-phosphate) by esterifying an acyl-group to the sn-2 position of the glycerol backbone. PA is then transferred to the inner mitochondrial membrane to continue cardiolipin synthesis. Fourth, magnesium-dependent phosphatidate cytidylyltransferase catalyzes the conversion of PA into CDP-diacylglycerol. Fifth, CDP-diacylglycerol--glycerol-3-phosphate 3-phosphatidyltransferase synthesizes phosphatidylglycerophosphate (PGP). Sixth, phosphatidylglycerophosphatase and protein-tyrosine phosphatase dephosphorylates PGP to form phosphatidylglycerol (PG). Last, cardiolipin synthase catalyzes the synthesis of cardiolipin by transferring a phosphatidyl group from a second CDP-diacylglycerol to PG. It requires a divalent metal cation cofactor.

## Proteins
Glycerol-3-phosphate dehydrogenase [NAD(+)], cytoplasmic (Gpd1, P13707); Glycerol-3-phosphate dehydrogenase [NAD(+)], cytoplasmic (Gpd1, Q5DTS5); 1-Acyl-sn-glycerol-3-phosphate acyltransferase epsilon (Agpat5, Q9D1E8); 1-acyl-sn-glycerol-3-phosphate acyltransferase epsilon (Agpat5, Q8CGN6); Phosphatidate cytidylyltransferase 2 (Cds2, Q99L43); Phosphatidate cytidylyltransferase 2 (Cds2, Q6NSU1); CDP-diacylglycerol--glycerol-3-phosphate 3-phosphatidyltransferase, mitochondrial (Pgs1, Q8BHF7); CDP-diacylglycerol--glycerol-3-phosphate 3-phosphatidyltransferase, mitochondrial (Pgs1, Q8R4R7); Phosphatidylglycerophosphatase and protein-tyrosine phosphatase 1 (Ptpmt1, Q66GT5); Phosphatidylglycerophosphatase and protein-tyrosine phosphatase 1 (Ptpmt1, Q9D622); Glycerol-3-phosphate acyltransferase; Cardiolipin synthase

## Genes in the diagram
Gpam, Crls1

## Metabolites
CDP-DG(18:1(9Z)/18:1(9Z)); Coenzyme A; Cytidine monophosphate; Cytidine triphosphate; Dihydroxyacetone phosphate; Glycerol 3-phosphate; Hydrogen Ion; LysoPA(18:1(9Z)/0:0); NAD; NADH; Oleoyl-CoA; PA(18:1(9Z)/18:1(9Z)); PG(16:0/16:0); PGP(18:1(9Z)/18:1(9Z)); Phosphate; Pyrophosphate; Water

## Reactions among these elements
1. Dihydroxyacetone phosphate + NADH => Glycerol 3-phosphate + NAD; catalysed by Glycerol-3-phosphate dehydrogenase [NAD(+)], cytoplasmic (Gpd1)
2. Oleoyl-CoA + Glycerol 3-phosphate => Coenzyme A + LysoPA(18:1(9Z)/0:0); catalysed by Glycerol-3-phosphate acyltransferase (Gpam), glycerol-3-phosphate acyltransferase
3. LysoPA(18:1(9Z)/0:0) + Oleoyl-CoA => PA(18:1(9Z)/18:1(9Z)) + Coenzyme A; catalysed by 1-Acyl-sn-glycerol-3-phosphate acyltransferase epsilon (Agpat5)
4. Cytidine triphosphate + PA(18:1(9Z)/18:1(9Z)) => Pyrophosphate + CDP-DG(18:1(9Z)/18:1(9Z)); catalysed by Phosphatidate cytidylyltransferase 2 (Cds2)
5. CDP-DG(18:1(9Z)/18:1(9Z)) + Glycerol 3-phosphate => PGP(18:1(9Z)/18:1(9Z)) + Cytidine monophosphate; catalysed by CDP-diacylglycerol--glycerol-3-phosphate 3-phosphatidyltransferase, mitochondrial (Pgs1)

## References
PMID 3027100, PMID 3755721, PMID 3015943, PMID 1721057, PMID 16682971, PMID 16141072